Phenylalanine, tyrosine and tryptophan biosynthesis in Campylobacter jejuni subsp. doylei
Subsystem of 32021.6 (emmamglass/PATHGENN), a genome-scale metabolic model of Campylobacter jejuni subsp. doylei. It holds 18 reactions and 21 genes.
The model file names no subsystems; reactions are grouped by the subsystem or pathway that their identifiers have in BiGG, VMH, KEGG or MetaCyc, so a group may be only a fragment of its pathway.
Identifiers like cjd:JJD26997_1290 are KEGG genes, often of other species, which seem to stand in for this genome's matching genes.

- Phosphoenolpyruvate + H2O + D-Erythrose4-phosphate → DAHP + Phosphate in the cytosol. Dahpsyn-Rxn.N (EC 2.5.1.54, 4.1.2.15), encoded by cjd:JJD26997_1290.
- DAHP → 5-Dehydroquinate + Phosphate in the cytosol. 3-Dehydroquinate-Synthase-Rxn.D (EC 4.2.3.4), encoded by cjd:JJD26997_0781.
- 5-Dehydroquinate ⇌ H2O + 3-Dehydroshikimate in the cytosol. 3-DEHYDROQUINATE-DEHYDRATASE-RXN (EC 4.2.1.10), encoded by cjd:JJD26997_0076.
- Shikimate + NADP ⇌ 3-Dehydroshikimate + NADPH + H+ in the cytosol. Shikimate 5-Dehydrogenase (EC 1.1.1.25, 1.1.1.282), encoded by cjd:JJD26997_1552.
- Pretyrosine + H+ → H2O + CO2 + L-Phenylalanine in the cytosol. L-Arogenate hydro-lyase (decarboxylating) (EC 4.2.1.51, 4.2.1.91), encoded by mgry:MSR1_10190 or peg:E5R92_00700 or pub:SAR11_1068 or ror:RORB6_24320 or cjd:JJD26997_1647.
- ATP + Shikimate ⇌ ADP + H+ + 3-phosphoshikimate in the cytosol. ATP:shikimate 3-phosphotransferase (EC 2.7.1.71), encoded by cjd:JJD26997_1571.
- 3-phosphoshikimate + Phosphoenolpyruvate → Phosphate + 5-O--1-Carboxyvinyl-3-phosphoshikimate in the cytosol. 3-Phosphoshikimate 1-Carboxyvinyltransferase (EC 2.5.1.19), encoded by cjd:JJD26997_0918.
- 5-O--1-Carboxyvinyl-3-phosphoshikimate → Phosphate + Chorismate in the cytosol. Chorismate Synthase (EC 4.2.3.5), encoded by cjd:JJD26997_1994.
- L-Glutamine + Chorismate → Pyruvate + L-Glutamate + H+ + Anthranilate in the cytosol. ANS (EC 4.1.3.27), encoded by cjd:JJD26997_1614 or cjd:JJD26997_1613 or fgu:SD28_04440.
- Anthranilate + PRPP → N-5-phosphoribosyl-anthranilate + PPi + H+ in the cytosol. ANPRT (EC 2.4.2.18), encoded by daa:AKL17_1428 or cjd:JJD26997_1613.
- N-5-phosphoribosyl-anthranilate ⇌ 1-(2-carboxyphenylamino)-1-deoxyribulose 5-phosphate in the cytosol. Pra Isomerase (EC 5.3.1.24), encoded by cjd:JJD26997_1612.
- 1-(2-carboxyphenylamino)-1-deoxyribulose 5-phosphate + H+ → H2O + CO2 + Indoleglycerol phosphate in the cytosol. 1-(2-Carboxyphenylamino)-1-deoxy-D-ribulose-5-phosphate (EC 4.1.1.48), encoded by cjd:JJD26997_1436.
- Indoleglycerol phosphate ⇌ indol + Glyceraldehyde3-phosphate in the cytosol. (1S,2R)-1-C-(Indol-3-Yl)Glycerol 3-Phosphate D-Glyceraldehyde-3-Phosphate-Lyase (EC 4.1.2.8, 4.2.1.20), encoded by cjd:JJD26997_1610 or cjd:JJD26997_1611.
- L-Serine + indol → L-Tryptophan + H2O in the cytosol. L-Serine hydro-lyase (adding indoleglycerol-phosphate) (EC 4.2.1.122, 4.2.1.20), encoded by cjd:JJD26997_1610 or cjd:JJD26997_1611.
- NH3 + Chorismate → H2O + Pyruvate + H+ + Anthranilate in the cytosol. Chorismate Pyruvate-Lyase (Amino-Accepting; Anthranilate-Forming) (EC 4.1.3.27), encoded by cjd:JJD26997_1614 or cjd:JJD26997_1613 or fgu:SD28_04440.
- Chorismate → Prephenate in the cytosol. Chorismate Mutase (EC 5.4.99.5), encoded by cjd:JJD26997_1647.
- Prephenate + H+ → H2O + CO2 + Phenylpyruvate in the cytosol. Prephenate Dehydratase (EC 4.2.1.51, 4.2.1.91), encoded by mgry:MSR1_10190 or peg:E5R92_00700 or pub:SAR11_1068 or ror:RORB6_24320 or cjd:JJD26997_1647.
- NAD + Prephenate → NADH + CO2 + p-hydroxyphenylpyruvate in the cytosol. Prephenate Dehydrogenase (EC 1.3.1.12), encoded by cjd:JJD26997_0143.